Biosynthesis of various plant secondary metabolites - Francisella tularensis subsp. tularensis SCHU S4 NR-28534
KEGG pathway ftq00999
Organism: Francisella tularensis subsp. tularensis SCHU S4 NR-28534 (Prokaryotes > Bacteria > other Gammaproteobacteria > Francisella)
Projected from a reference pathway through KEGG orthologs, so not all of it need apply to this organism.
Class: Metabolism > Biosynthesis of other secondary metabolites

Reactions
  L-Methionine => S-Adenosyl-L-methionine. Orthophosphate + Diphosphate + S-Adenosyl-L-methionine <=> ATP + L-Methionine + H2O (R00177, EC 2.5.1.6). Catalysed by S-adenosylmethionine synthetase: metK (RO31_0172).
  3-Dehydroshikimate => 3,5-Dehydroshikimate. 3-Dehydroshikimate + NADP+ <=> 3,5-Dehydroshikimate + NADPH + H+ (R12885, EC 1.1.1.25). Catalysed by shikimate dehydrogenase: RO31_0271.
